Biosynthesis of secondary metabolites - Sinorhizobium fredii HH103 (part 3 of 3)
KEGG pathway sfh01110
Organism: Sinorhizobium fredii HH103 (Prokaryotes > Bacteria > Alphaproteobacteria > Sinorhizobium)
Projected from a reference pathway through KEGG orthologs, so not all of it need apply to this organism.

Further reactions:
- L-Ornithine <=> L-Glutamate 5-semialdehyde. L-Ornithine + 2-Oxoglutarate <=> L-Glutamate 5-semialdehyde + L-Glutamate (R00667, EC 2.6.1.13). Catalysed by ornithine--oxo-acid transaminase: rocD (SFHH103_03110).
- L-Glutamate 5-semialdehyde <=> L-Glutamyl 5-phosphate. L-Glutamate 5-semialdehyde + Orthophosphate + NADP+ <=> L-Glutamyl 5-phosphate + NADPH + H+ (R03313, EC 1.2.1.41). Catalysed by glutamate-5-semialdehyde dehydrogenase: proA (SFHH103_03201).
- N-Acetyl-L-glutamate 5-semialdehyde <=> N-Acetyl-L-glutamate 5-phosphate. N-Acetyl-L-glutamate 5-semialdehyde + Orthophosphate + NADP+ <=> N-Acetyl-L-glutamate 5-phosphate + NADPH + H+ (R03443, EC 1.2.1.38). Catalysed by N-acetyl-gamma-glutamyl-phosphate reductase: argC (SFHH103_00957).
- L-Ornithine <=> Putrescine. L-Ornithine <=> Putrescine + CO2 (R00670, EC 4.1.1.17). Catalysed by ornithine decarboxylase: speF (SFHH103_02937).
- L-Ornithine <=> L-Proline. L-Ornithine <=> L-Proline + Ammonia (R00671, EC 4.3.1.12). Catalysed by ornithine cyclodeaminase: ocd1 (SFHH103_05325).
- sn-Glycerol 3-phosphate <=> Glycerone phosphate. sn-Glycerol 3-phosphate + NAD+ <=> Glycerone phosphate + NADH + H+ (R00842, EC 1.1.1.94). Catalysed by glycerol-3-phosphate dehydrogenase (NAD(P)+): gpsA (SFHH103_03236).
- sn-Glycerol 3-phosphate <=> Glycerone phosphate. sn-Glycerol 3-phosphate + NADP+ <=> Glycerone phosphate + NADPH + H+ (R00844, EC 1.1.1.94). Catalysed by glycerol-3-phosphate dehydrogenase (NAD(P)+): gpsA.
- sn-Glycerol 3-phosphate <=> Glycerone phosphate. sn-Glycerol 3-phosphate + FAD <=> Glycerone phosphate + FADH2 (R00848, EC 1.1.5.3). Catalysed by glycerol-3-phosphate dehydrogenase: glpD (SFHH103_03122).
- sn-Glycerol 3-phosphate <=> 1-Acyl-sn-glycerol 3-phosphate. Acyl phosphate + sn-Glycerol 3-phosphate <=> 1-Acyl-sn-glycerol 3-phosphate + Orthophosphate (R12241, EC 2.3.1.275). Catalysed by acyl phosphate:glycerol-3-phosphate acyltransferase: SFHH103_01024.
- D-Ribulose 5-phosphate <=> D-Xylulose 5-phosphate (R01529, EC 5.1.3.1). Catalysed by ribulose-phosphate 3-epimerase: rpe (SFHH103_01410), rpe (SFHH103_05886).
- 2-Polyprenyl-6-methoxyphenol <=> 2-Polyprenyl-6-methoxy-1,4-benzoquinone. 2-Polyprenyl-6-methoxyphenol + Oxygen <=> 2-Polyprenyl-6-methoxy-1,4-benzoquinone + H2O (R08773, EC 1.14.13.-). Catalysed by 2-octaprenyl-6-methoxyphenol hydroxylase: SFHH103_01343, SFHH103_03184.
- 2-Polyprenyl-6-methoxy-1,4-benzoquinone <=> 2-Polyprenyl-3-methyl-6-methoxy-1,4-benzoquinone. 2-Polyprenyl-6-methoxy-1,4-benzoquinone + S-Adenosyl-L-methionine <=> 2-Polyprenyl-3-methyl-6-methoxy-1,4-benzoquinone + S-Adenosyl-L-homocysteine (R08774). Catalysed by demethylmenaquinone methyltransferase / 2-methoxy-6-polyprenyl-1,4-benzoquinol methylase: ubie3.
- D-Fructose 1,6-bisphosphate <=> Glycerone phosphate + D-Glyceraldehyde 3-phosphate (R01068, EC 4.1.2.13). Catalysed by fructose-bisphosphate aldolase, class I: fbaB (SFHH103_02822); fructose-bisphosphate aldolase, class II: fda (SFHH103_05672), cbbA (SFHH103_05882).
- D-Glyceraldehyde 3-phosphate <=> Glycerone phosphate (R01015, EC 5.3.1.1). Catalysed by triosephosphate isomerase (TIM): tpiA (SFHH103_01161).
- D-Glyceraldehyde 3-phosphate <=> 3-Phospho-D-glyceroyl phosphate. D-Glyceraldehyde 3-phosphate + Orthophosphate + NAD+ <=> 3-Phospho-D-glyceroyl phosphate + NADH + H+ (R01061, EC 1.2.1.12). Catalysed by glyceraldehyde 3-phosphate dehydrogenase (phosphorylating): SFHH103_02819.
- D-Glyceraldehyde 3-phosphate + D-Fructose 6-phosphate <=> D-Erythrose 4-phosphate + D-Xylulose 5-phosphate. D-Fructose 6-phosphate + D-Glyceraldehyde 3-phosphate <=> D-Erythrose 4-phosphate + D-Xylulose 5-phosphate (R01067, EC 2.2.1.1). Catalysed by transketolase: SFHH103_02818, SFHH103_05819, SFHH103_05820, cbbT (SFHH103_05881).
- D-Glyceraldehyde 3-phosphate + Sedoheptulose 7-phosphate <=> D-Xylulose 5-phosphate + D-Ribose 5-phosphate. Sedoheptulose 7-phosphate + D-Glyceraldehyde 3-phosphate <=> D-Ribose 5-phosphate + D-Xylulose 5-phosphate (R01641, EC 2.2.1.1). Catalysed by transketolase: SFHH103_02818, SFHH103_05819, SFHH103_05820, cbbT.
- D-Ribose 5-phosphate <=> 5-Phospho-alpha-D-ribose 1-diphosphate. ATP + D-Ribose 5-phosphate <=> AMP + 5-Phospho-alpha-D-ribose 1-diphosphate (R01049, EC 2.7.6.1). Catalysed by ribose-phosphate pyrophosphokinase: prsA (SFHH103_02164).
- D-Ribose 5-phosphate <=> D-Ribulose 5-phosphate (R01056, EC 5.3.1.6). Catalysed by ribose 5-phosphate isomerase A: rpiA (SFHH103_01583).
- D-Glyceraldehyde 3-phosphate + Sedoheptulose 7-phosphate <=> D-Erythrose 4-phosphate + D-Fructose 6-phosphate. Sedoheptulose 7-phosphate + D-Glyceraldehyde 3-phosphate <=> D-Erythrose 4-phosphate + D-Fructose 6-phosphate (R08575, EC 2.2.1.2). Catalysed by transaldolase: talc1 (SFHH103_02180), talc3 (SFHH103_03148).
- D-Fructose 6-phosphate <=> D-Fructose 1,6-bisphosphate. D-Fructose 1,6-bisphosphate + H2O <=> D-Fructose 6-phosphate + Orthophosphate (R00762, EC 3.1.3.11). Catalysed by fructose-1,6-bisphosphatase I: cbbF (SFHH103_05879).
- D-Fructose 6-phosphate <=> D-Fructose 1,6-bisphosphate. Diphosphate + D-Fructose 6-phosphate <=> Orthophosphate + D-Fructose 1,6-bisphosphate (R00764, EC 2.7.1.90). Catalysed by diphosphate-dependent phosphofructokinase: pfk (SFHH103_02019).
- 2-Oxoadipate <=> Glutaryl-CoA. 2-Oxoadipate + CoA + NAD+ <=> Glutaryl-CoA + CO2 + NADH + H+ (R01933, EC 1.2.1.-). Catalysed by dihydrolipoyl dehydrogenase: lpda1, lpdA2, lpda3; 2-oxoglutarate dehydrogenase E2 component (dihydrolipoamide succinyltransferase): sucB.
- Glutaryl-CoA <=> Crotonoyl-CoA. Glutaryl-CoA + Electron-transferring flavoprotein <=> Crotonoyl-CoA + Reduced electron-transferring flavoprotein + CO2 (R02488, EC 1.3.8.6). Catalysed by glutaryl-CoA dehydrogenase: gcdH (SFHH103_05716).
- Indole <=> L-Tryptophan. L-Serine + Indole <=> L-Tryptophan + H2O (R00674, EC 4.2.1.20). Catalysed by tryptophan synthase alpha chain: trpA; tryptophan synthase beta chain: trpB.
- L-Arginine <=> Urea + L-Ornithine. L-Arginine + H2O <=> L-Ornithine + Urea (R00551, EC 3.5.3.1). Catalysed by arginase: rocF (SFHH103_03109).
- L-Arginine <=> L-Citrulline. L-Arginine + H2O <=> L-Citrulline + Ammonia (R00552, EC 3.5.3.6). Catalysed by arginine deiminase: arcA2 (SFHH103_02862).
- Agmatine <=> Putrescine. Agmatine + H2O <=> Putrescine + Urea (R01157, EC 3.5.3.11). Catalysed by agmatinase: speb1 (SFHH103_00958).
- Propanoyl-CoA <=> (S)-Methylmalonyl-CoA. ATP + Propanoyl-CoA + HCO3- <=> ADP + Orthophosphate + (S)-Methylmalonyl-CoA (R01859, EC 6.4.1.3). Catalysed by propionyl-CoA carboxylase alpha subunit: pccA (SFHH103_05138); propionyl-CoA carboxylase beta subunit: pccB (SFHH103_05140).
- Prephenate <=> 3-(4-Hydroxyphenyl)pyruvate. Prephenate + NAD+ <=> 3-(4-Hydroxyphenyl)pyruvate + CO2 + NADH + H+ (R01728, EC 1.3.1.12). Catalysed by cyclohexadieny/prephenate dehydrogenase: tyrC.
- Isocitrate <=> 2-Oxoglutarate. Isocitrate + NAD+ <=> 2-Oxoglutarate + CO2 + NADH + H+ (R00709, EC 1.1.1.41). Catalysed by isocitrate dehydrogenase (NAD+): SFHH103_06687.
- Isocitrate <=> Oxalosuccinate. Isocitrate + NADP+ <=> Oxalosuccinate + NADPH + H+ (R01899, EC 1.1.1.42). Catalysed by isocitrate dehydrogenase: SFHH103_01529.
- Oxalosuccinate <=> 2-Oxoglutarate. Oxalosuccinate <=> 2-Oxoglutarate + CO2 (R00268, EC 1.1.1.42). Catalysed by isocitrate dehydrogenase: SFHH103_01529.
- (S)-Malate <=> Fumarate. (S)-Malate <=> Fumarate + H2O (R01082, EC 4.2.1.2). Catalysed by fumarate hydratase, class II: fumC (SFHH103_01586).
- D-Glucose 1-phosphate <=> alpha-D-Glucose 6-phosphate (R00959, EC 5.4.2.2). Catalysed by phosphoglucomutase: SFHH103_02905; phosphomannomutase / phosphoglucomutase: manB.
- alpha-D-Glucose 6-phosphate <=> beta-D-Glucose 6-phosphate (R02739, EC 5.3.1.9). Catalysed by glucose-6-phosphate isomerase: pgi (SFHH103_00112).
- beta-D-Glucose 6-phosphate <=> D-Glucono-1,5-lactone 6-phosphate. beta-D-Glucose 6-phosphate + NADP+ <=> D-Glucono-1,5-lactone 6-phosphate + NADPH + H+ (R02736, EC 1.1.1.363, 1.1.1.49). Catalysed by glucose-6-phosphate 1-dehydrogenase: zwf (SFHH103_00362).
- D-Glucono-1,5-lactone 6-phosphate <=> 6-Phospho-D-gluconate. D-Glucono-1,5-lactone 6-phosphate + H2O <=> 6-Phospho-D-gluconate (R02035, EC 3.1.1.31). Catalysed by 6-phosphogluconolactonase: pgl (SFHH103_00361).
- 6-Phospho-D-gluconate <=> D-Ribulose 5-phosphate. 6-Phospho-D-gluconate + NADP+ <=> D-Ribulose 5-phosphate + CO2 + NADPH + H+ (R01528, EC 1.1.1.44). Catalysed by 6-phosphogluconate dehydrogenase: gnd (SFHH103_01719).
- 6-Phospho-D-gluconate <=> D-Ribulose 5-phosphate. 6-Phospho-D-gluconate + NAD+ <=> D-Ribulose 5-phosphate + CO2 + NADH + H+ (R10221, EC 1.1.1.343). Catalysed by 6-phosphogluconate dehydrogenase: gnd.
- beta-D-Glucose 6-phosphate <=> D-Glucono-1,5-lactone 6-phosphate. beta-D-Glucose 6-phosphate + NAD+ <=> D-Glucono-1,5-lactone 6-phosphate + NADH + H+ (R10907, EC 1.1.1.363). Catalysed by glucose-6-phosphate 1-dehydrogenase: zwf.
- alpha-D-Glucose 6-phosphate <=> beta-D-Fructose 6-phosphate (R02740, EC 5.3.1.9). Catalysed by glucose-6-phosphate isomerase: pgi.
- alpha-D-Glucose 6-phosphate <=> D-Fructose 6-phosphate (R13199, EC 5.3.1.9). Catalysed by glucose-6-phosphate isomerase: pgi.
- D-Glucose 1-phosphate <=> D-Glucose 6-phosphate (R08639, EC 5.4.2.2). Catalysed by phosphoglucomutase: SFHH103_02905; phosphomannomutase / phosphoglucomutase: manB.
- D-Glucose 6-phosphate <=> D-Glucose. ATP + D-Glucose <=> ADP + D-Glucose 6-phosphate (R00299, EC 2.7.1.2). Catalysed by glucokinase: glk (SFHH103_03658).
- D-Glucono-1,5-lactone <=> D-Gluconic acid. D-Glucono-1,5-lactone + H2O <=> D-Gluconic acid (R01519, EC 3.1.1.17). Catalysed by gluconolactonase: gnl (SFHH103_05008).
- D-Gluconic acid <=> 6-Phospho-D-gluconate. ATP + D-Gluconic acid <=> ADP + 6-Phospho-D-gluconate (R01737, EC 2.7.1.12). Catalysed by gluconokinase: idnK (SFHH103_05004).
- D-Glucose <=> D-Glucono-1,5-lactone. D-Glucose + Ubiquinone <=> D-Glucono-1,5-lactone + Ubiquinol (R06620, EC 1.1.5.2). Catalysed by quinoprotein glucose dehydrogenase: gcd (SFHH103_00677).
- D-Glucose 6-phosphate <=> D-Fructose 6-phosphate (R00771, EC 5.3.1.9). Catalysed by glucose-6-phosphate isomerase: pgi.
- 1D-myo-Inositol 3-phosphate <=> myo-Inositol. 1D-myo-Inositol 3-phosphate + H2O <=> myo-Inositol + Orthophosphate (R01187, EC 3.1.3.25). Catalysed by myo-inositol-1(or 4)-monophosphatase: SFHH103_00490, suhB (SFHH103_02835), SFHH103_05594.
- myo-Inositol <=> 2,4,6/3,5-Pentahydroxycyclohexanone. myo-Inositol + NAD+ <=> 2,4,6/3,5-Pentahydroxycyclohexanone + NADH + H+ (R01183, EC 1.1.1.18). Catalysed by myo-inositol 2-dehydrogenase / D-chiro-inositol 1-dehydrogenase: SFHH103_02286, iolG (SFHH103_02452).
- Starch <=> D-Glucose 1-phosphate. Starch + Orthophosphate <=> Amylose + D-Glucose 1-phosphate (R02111, EC 2.4.1.1). Catalysed by glycogen phosphorylase: malP (SFHH103_00627), glga1 (SFHH103_02901).
- L-Homoserine <=> O-Succinyl-L-homoserine. Succinyl-CoA + L-Homoserine <=> CoA + O-Succinyl-L-homoserine (R01777, EC 2.3.1.46). Catalysed by homoserine O-succinyltransferase/O-acetyltransferase: metA (SFHH103_03191).
- Succinate <=> Succinyl-CoA. ATP + Succinate + CoA <=> ADP + Orthophosphate + Succinyl-CoA (R00405, EC 6.2.1.5). Catalysed by succinyl-CoA synthetase alpha subunit: sucd3 (SFHH103_03160); succinyl-CoA synthetase beta subunit: succ3 (SFHH103_03161).
- Succinate <=> Fumarate. Quinone + Succinate <=> Hydroquinone + Fumarate (R02164, EC 1.3.5.1). Catalysed by succinate dehydrogenase flavoprotein subunit: sdhA (SFHH103_03167); succinate dehydrogenase iron-sulfur subunit: sdhB (SFHH103_03166); succinate dehydrogenase cytochrome b subunit: sdhC (SFHH103_03169); succinate dehydrogenase membrane anchor subunit: sdhD (SFHH103_03168).
- L-Threonine <=> Glycine. L-Threonine <=> Glycine + Acetaldehyde (R00751, EC 4.1.2.48). Catalysed by threonine aldolase: SFHH103_02880.
- L-Threonine <=> 2-Oxobutanoate. L-Threonine <=> 2-Oxobutanoate + Ammonia (R00996, EC 4.3.1.19). Catalysed by threonine dehydratase: ilvA2, ilvA, SFHH103_02874, tdcB, SFHH103_06609; L-serine/L-threonine ammonia-lyase: SFHH103_03609.
- Penicillin <=> Penicilloic acid. Penicillin + H2O <=> Penicilloic acid (R06363, EC 3.5.2.6). Catalysed by beta-lactamase class A: bla (SFHH103_00676).
- Fe-coproporphyrin III <=> Coproporphyrin III. Fe-coproporphyrin III + 2 H+ <=> Coproporphyrin III + Fe2+ (R11329, EC 4.99.1.9). Catalysed by protoporphyrin/coproporphyrin ferrochelatase: hemH.
- Aminofructose 6-phosphate <=> Iminoerythrose 4-phosphate. Aminofructose 6-phosphate + D-Ribose 5-phosphate <=> Iminoerythrose 4-phosphate + Sedoheptulose 7-phosphate (R06590, EC 2.2.1.1). Catalysed by transketolase: SFHH103_02818, SFHH103_05819, SFHH103_05820, cbbT.
- AMP <=> ADP. ATP + AMP <=> 2 ADP (R00127, EC 2.7.4.3). Catalysed by adenylate kinase: adk (SFHH103_01096).
- IMP <=> 1-(5'-Phosphoribosyl)-5-formamido-4-imidazolecarboxamide. IMP + H2O <=> 1-(5'-Phosphoribosyl)-5-formamido-4-imidazolecarboxamide (R01127, EC 3.5.4.10). Catalysed by phosphoribosylaminoimidazolecarboxamide formyltransferase / IMP cyclohydrolase: purH (SFHH103_03475).
- IMP <=> Xanthosine 5'-phosphate. IMP + NAD+ + H2O <=> Xanthosine 5'-phosphate + NADH + H+ (R01130, EC 1.1.1.205). Catalysed by IMP dehydrogenase: guaB (SFHH103_00445).
- Xanthosine 5'-phosphate <=> Xanthine. Xanthosine 5'-phosphate + Diphosphate <=> Xanthine + 5-Phospho-alpha-D-ribose 1-diphosphate (R02142, EC 2.4.2.22, 2.4.2.8). Catalysed by hypoxanthine phosphoribosyltransferase: hpt (SFHH103_02624); xanthine phosphoribosyltransferase: gpt (SFHH103_01372).
- Xanthosine 5'-phosphate <=> Xanthosine. Xanthosine 5'-phosphate + H2O <=> Xanthosine + Orthophosphate (R02719, EC 3.1.3.5). Catalysed by 5'/3'-nucleotidase: surE (SFHH103_01255); 5'-nucleotidase / UDP-sugar diphosphatase: SFHH103_02859.
- Xanthosine <=> Xanthine. Xanthosine + Orthophosphate <=> Xanthine + alpha-D-Ribose 1-phosphate (R02297, EC 2.4.2.1). Catalysed by purine-nucleoside phosphorylase: deoD (SFHH103_03627).
- Sulfate <=> Adenylyl sulfate. ATP + Sulfate <=> Diphosphate + Adenylyl sulfate (R00529, EC 2.7.7.4). Catalysed by bifunctional enzyme CysN/CysC: nodQ (SFHH103_05963); sulfate adenylyltransferase subunit 1: cysN (SFHH103_00633); sulfate adenylyltransferase subunit 2: cysd1 (SFHH103_00634), nodP (SFHH103_05964).
- L-Asparagine <=> L-Aspartate. ATP + L-Aspartate + L-Glutamine + H2O <=> AMP + Diphosphate + L-Asparagine + L-Glutamate (R00578, EC 6.3.5.4). Catalysed by asparagine synthase (glutamine-hydrolysing): asnB (SFHH103_05291), SFHH103_05961.
- N-Acetylornithine <=> L-Ornithine. N-Acetylornithine + H2O <=> Acetate + L-Ornithine (R00669, EC 3.5.1.16). Catalysed by acetylornithine deacetylase: argE (SFHH103_06179).
- Ethanol <=> Acetaldehyde. Ethanol + NADP+ <=> Acetaldehyde + NADPH + H+ (R00746, EC 1.1.1.2). Catalysed by alcohol dehydrogenase (NADP+): adhc3 (SFHH103_02659).
- Ethanol <=> Acetaldehyde. Ethanol + NAD+ <=> Acetaldehyde + NADH + H+ (R00754, EC 1.1.1.1). Catalysed by alcohol dehydrogenase: adh1 (SFHH103_00664); S-(hydroxymethyl)glutathione dehydrogenase / alcohol dehydrogenase: adhc1 (SFHH103_01113), adhC4 (SFHH103_04878), adhI1 (SFHH103_04903), SFHH103_05907; alcohol dehydrogenase, propanol-preferring: adha1 (SFHH103_00447), adha3 (SFHH103_00629).
- 5-Phosphoribosylamine <=> 5-Phospho-alpha-D-ribose 1-diphosphate. 5-Phosphoribosylamine + Diphosphate + L-Glutamate <=> L-Glutamine + 5-Phospho-alpha-D-ribose 1-diphosphate + H2O (R01072, EC 2.4.2.14). Catalysed by amidophosphoribosyltransferase: purF (SFHH103_00806).
- L-Leucine <=> 4-Methyl-2-oxopentanoate. L-Leucine + 2-Oxoglutarate <=> 4-Methyl-2-oxopentanoate + L-Glutamate (R01090, EC 2.6.1.42). Catalysed by branched-chain amino acid aminotransferase: ilve1, ilve3.
- Butanoyl-CoA <=> Crotonoyl-CoA. Butanoyl-CoA + FAD <=> FADH2 + Crotonoyl-CoA (R01175, EC 1.3.8.7). Catalysed by acyl-CoA dehydrogenase: SFHH103_02055, SFHH103_02516.
- alpha-D-Glucose <=> beta-D-Glucose (R01602, EC 5.1.3.3). Catalysed by aldose 1-epimerase: galM (SFHH103_03193).
- beta-D-Glucose <=> beta-D-Glucose 6-phosphate. ATP + beta-D-Glucose <=> ADP + beta-D-Glucose 6-phosphate (R01600, EC 2.7.1.2). Catalysed by glucokinase: glk.
- Apo-[acyl-carrier protein] <=> Acyl-carrier protein. CoA + Apo-[acyl-carrier protein] <=> Adenosine 3',5'-bisphosphate + Acyl-carrier protein (R01625, EC 2.7.8.7). Catalysed by holo-[acyl-carrier protein] synthase: acpS (SFHH103_00759).
- alpha-D-Glucose <=> alpha-D-Glucose 6-phosphate. ATP + alpha-D-Glucose <=> ADP + alpha-D-Glucose 6-phosphate (R01786, EC 2.7.1.2). Catalysed by glucokinase: glk.
- (S)-3-Hydroxybutanoyl-CoA <=> Acetoacetyl-CoA. (S)-3-Hydroxybutanoyl-CoA + NAD+ <=> Acetoacetyl-CoA + NADH + H+ (R01975, EC 1.1.1.35). Catalysed by 3-hydroxyacyl-CoA dehydrogenase / enoyl-CoA hydratase / 3-hydroxybutyryl-CoA epimerase: fadb1 (SFHH103_00188).
- N-Acetylornithine <=> N-Acetyl-L-glutamate 5-semialdehyde. N-Acetylornithine + 2-Oxoglutarate <=> N-Acetyl-L-glutamate 5-semialdehyde + L-Glutamate (R02283, EC 2.6.1.11). Catalysed by acetylornithine/N-succinyldiaminopimelate aminotransferase: argD (SFHH103_00172).
- Prunasin <=> Mandelonitrile. Prunasin + H2O <=> Mandelonitrile + D-Glucose (R02558, EC 3.2.1.21). Catalysed by beta-glucosidase: SFHH103_02955.
- (R,R)-Butane-2,3-diol <=> (R)-Acetoin. (R,R)-Butane-2,3-diol + NAD+ <=> (R)-Acetoin + NADH + H+ (R02946, EC 1.1.1.4). Catalysed by meso-butanediol dehydrogenase / (S,S)-butanediol dehydrogenase / diacetyl reductase: SFHH103_05814.
- Prunasin <=> Amygdalin. Prunasin + D-Glucose <=> Amygdalin + H2O (R02985, EC 3.2.1.21). Catalysed by beta-glucosidase: SFHH103_02955.
- (S)-3-Hydroxybutanoyl-CoA <=> Crotonoyl-CoA. (S)-3-Hydroxybutanoyl-CoA <=> Crotonoyl-CoA + H2O (R03026, EC 4.2.1.150, 4.2.1.17). Catalysed by enoyl-CoA hydratase: SFHH103_03967; short-chain-enoyl-CoA hydratase: SFHH103_03456; 3-hydroxyacyl-CoA dehydrogenase / enoyl-CoA hydratase / 3-hydroxybutyryl-CoA epimerase: fadb1.
- (S)-2-Methylbutanoyl-CoA <=> 2-Methylbut-2-enoyl-CoA. (S)-2-Methylbutanoyl-CoA + Acceptor <=> 2-Methylbut-2-enoyl-CoA + Reduced acceptor (R03172, EC 1.3.8.7). Catalysed by acyl-CoA dehydrogenase: SFHH103_02055, SFHH103_02516.
- Links (S)-2-Methylbutanoyl-CoA and CoA. (S)-2-Methylbutanoyl-CoA + Enzyme N6-(dihydrolipoyl)lysine <=> CoA + [Dihydrolipoyllysine-residue (2-methylpropanoyl)transferase] S-(2-methylbutanoyl)dihydrolipoyllysine (R03174, EC 2.3.1.168). Catalysed by 2-oxoisovalerate dehydrogenase E2 component (dihydrolipoyl transacylase): bkdB (SFHH103_03000).
- (S,S)-Butane-2,3-diol <=> (S)-Acetoin. (S,S)-Butane-2,3-diol + NAD+ <=> (S)-Acetoin + NADH + H+ (R03707, EC 1.1.1.76). Catalysed by meso-butanediol dehydrogenase / (S,S)-butanediol dehydrogenase / diacetyl reductase: SFHH103_05814.
- 5-Phosphoribosylamine <=> 5'-Phosphoribosylglycinamide. ATP + 5-Phosphoribosylamine + Glycine <=> ADP + Orthophosphate + 5'-Phosphoribosylglycinamide (R04144, EC 6.3.4.13). Catalysed by phosphoribosylamine---glycine ligase: purD (SFHH103_00539).
- 5'-Phosphoribosylglycinamide <=> 5'-Phosphoribosyl-N-formylglycinamide. 10-Formyltetrahydrofolate + 5'-Phosphoribosylglycinamide <=> Tetrahydrofolate + 5'-Phosphoribosyl-N-formylglycinamide (R04325, EC 2.1.2.2). Catalysed by phosphoribosylglycinamide formyltransferase 1: purN (SFHH103_00860).
- 5'-Phosphoribosyl-N-formylglycinamide <=> 2-(Formamido)-N1-(5'-phosphoribosyl)acetamidine. ATP + 5'-Phosphoribosyl-N-formylglycinamide + L-Glutamine + H2O <=> ADP + Orthophosphate + 2-(Formamido)-N1-(5'-phosphoribosyl)acetamidine + L-Glutamate (R04463, EC 6.3.5.3). Catalysed by phosphoribosylformylglycinamidine synthase subunit PurS: purS (SFHH103_01512); phosphoribosylformylglycinamidine synthase subunit PurQ / glutaminase: purQ; phosphoribosylformylglycinamidine synthase subunit PurL: purL (SFHH103_01516).
- 2-(Formamido)-N1-(5'-phosphoribosyl)acetamidine <=> Aminoimidazole ribotide. ATP + 2-(Formamido)-N1-(5'-phosphoribosyl)acetamidine <=> ADP + Orthophosphate + Aminoimidazole ribotide (R04208, EC 6.3.3.1). Catalysed by phosphoribosylformylglycinamidine cyclo-ligase: purM (SFHH103_00861).
- Aminoimidazole ribotide <=> 5-Carboxyamino-1-(5-phospho-D-ribosyl)imidazole. ATP + Aminoimidazole ribotide + HCO3- <=> ADP + Orthophosphate + 5-Carboxyamino-1-(5-phospho-D-ribosyl)imidazole (R07404, EC 6.3.4.18). Catalysed by 5-(carboxyamino)imidazole ribonucleotide synthase: purK (SFHH103_02842).
- 5-Carboxyamino-1-(5-phospho-D-ribosyl)imidazole <=> 1-(5-Phospho-D-ribosyl)-5-amino-4-imidazolecarboxylate (R07405, EC 5.4.99.18). Catalysed by 5-(carboxyamino)imidazole ribonucleotide mutase: purE (SFHH103_02841).
- 1-(5-Phospho-D-ribosyl)-5-amino-4-imidazolecarboxylate <=> 1-(5'-Phosphoribosyl)-5-amino-4-(N-succinocarboxamide)-imidazole. ATP + 1-(5-Phospho-D-ribosyl)-5-amino-4-imidazolecarboxylate + L-Aspartate <=> ADP + Orthophosphate + 1-(5'-Phosphoribosyl)-5-amino-4-(N-succinocarboxamide)-imidazole (R04591, EC 6.3.2.6). Catalysed by phosphoribosylaminoimidazole-succinocarboxamide synthase: purC (SFHH103_01511).
- 1-(5'-Phosphoribosyl)-5-amino-4-(N-succinocarboxamide)-imidazole <=> 1-(5'-Phosphoribosyl)-5-amino-4-imidazolecarboxamide. 1-(5'-Phosphoribosyl)-5-amino-4-(N-succinocarboxamide)-imidazole <=> Fumarate + 1-(5'-Phosphoribosyl)-5-amino-4-imidazolecarboxamide (R04559, EC 4.3.2.2). Catalysed by adenylosuccinate lyase: SFHH103_01407.
- 1-(5'-Phosphoribosyl)-5-amino-4-imidazolecarboxamide <=> 1-(5'-Phosphoribosyl)-5-formamido-4-imidazolecarboxamide. 10-Formyltetrahydrofolate + 1-(5'-Phosphoribosyl)-5-amino-4-imidazolecarboxamide <=> Tetrahydrofolate + 1-(5'-Phosphoribosyl)-5-formamido-4-imidazolecarboxamide (R04560, EC 2.1.2.3). Catalysed by phosphoribosylaminoimidazolecarboxamide formyltransferase / IMP cyclohydrolase: purH.
- (2S,3S)-3-Hydroxy-2-methylbutanoyl-CoA <=> 2-Methylacetoacetyl-CoA. (2S,3S)-3-Hydroxy-2-methylbutanoyl-CoA + NAD+ <=> 2-Methylacetoacetyl-CoA + NADH + H+ (R04203, EC 1.1.1.35). Catalysed by 3-hydroxyacyl-CoA dehydrogenase / enoyl-CoA hydratase / 3-hydroxybutyryl-CoA epimerase: fadb1.
- (2S,3S)-3-Hydroxy-2-methylbutanoyl-CoA <=> 2-Methylbut-2-enoyl-CoA. (2S,3S)-3-Hydroxy-2-methylbutanoyl-CoA <=> 2-Methylbut-2-enoyl-CoA + H2O (R04204, EC 4.2.1.17). Catalysed by enoyl-CoA hydratase: SFHH103_03967; 3-hydroxyacyl-CoA dehydrogenase / enoyl-CoA hydratase / 3-hydroxybutyryl-CoA epimerase: fadb1.
- 2-Octaprenyl-6-methoxy-1,4-benzoquinone <=> 2-Octaprenyl-3-methyl-6-methoxy-1,4-benzoquinone. 2-Octaprenyl-6-methoxy-1,4-benzoquinone + S-Adenosyl-L-methionine <=> 2-Octaprenyl-3-methyl-6-methoxy-1,4-benzoquinone + S-Adenosyl-L-homocysteine (R04990). Catalysed by demethylmenaquinone methyltransferase / 2-methoxy-6-polyprenyl-1,4-benzoquinol methylase: ubie3.
- Ethanol <=> Acetaldehyde. Ethanol + 2 Ferricytochrome c <=> 2 Ferrocytochrome c + Acetaldehyde + 2 H+ (R05198, EC 1.1.2.8). Catalysed by alcohol dehydrogenase (cytochrome c): exaA (SFHH103_06439).
- 2-Octaprenyl-3-methyl-5-hydroxy-6-methoxy-1,4-benzoquinone <=> Ubiquinone-8. 2-Octaprenyl-3-methyl-5-hydroxy-6-methoxy-1,4-benzoquinone + S-Adenosyl-L-methionine <=> Ubiquinone-8 + S-Adenosyl-L-homocysteine (R05614, EC 2.1.1.64). Catalysed by 2-polyprenyl-6-hydroxyphenyl methylase / 3-demethylubiquinone-9 3-methyltransferase: ubiG.
- meso-2,3-Butanediol <=> (R)-Acetoin. meso-2,3-Butanediol + NAD+ <=> (R)-Acetoin + NADH + H+ (R10505, EC 1.1.1.-). Catalysed by meso-butanediol dehydrogenase / (S,S)-butanediol dehydrogenase / diacetyl reductase: SFHH103_05814.
- UDP-glucose <=> D-Glucose 1-phosphate. UTP + D-Glucose 1-phosphate <=> Diphosphate + UDP-glucose (R00289, EC 2.7.7.9). Catalysed by UTP--glucose-1-phosphate uridylyltransferase: exoN (SFHH103_02875), exoN (SFHH103_05373).
- D-Fructose <=> D-Fructose 6-phosphate. ATP + D-Fructose <=> ADP + D-Fructose 6-phosphate (R00760, EC 2.7.1.4). Catalysed by fructokinase: frk (SFHH103_00111), SFHH103_03077.
- Sucrose <=> D-Fructose. Sucrose + H2O <=> D-Fructose + D-Glucose (R00801, EC 3.2.1.20, 3.2.1.26). Catalysed by alpha-glucosidase: agla1 (SFHH103_00355), agla3 (SFHH103_02242); beta-fructofuranosidase: SFHH103_06031.
- UDP-glucose <=> alpha,alpha'-Trehalose 6-phosphate. UDP-glucose + alpha-D-Glucose 6-phosphate <=> UDP + alpha,alpha'-Trehalose 6-phosphate (R02737, EC 2.4.1.15). Catalysed by trehalose 6-phosphate synthase: otsA (SFHH103_02568).
- alpha,alpha'-Trehalose 6-phosphate <=> alpha,alpha-Trehalose. alpha,alpha'-Trehalose 6-phosphate + H2O <=> alpha,alpha-Trehalose + Orthophosphate (R02778, EC 3.1.3.12). Catalysed by trehalose 6-phosphate phosphatase: otsB (SFHH103_02567).
- Links UDP-glucose and UDP-6-sulfoquinovose. UDP-glucose + Sulfite <=> UDP-6-sulfoquinovose + H2O (R05775, EC 3.13.1.1). Catalysed by UDP-sulfoquinovose synthase: sqdB (SFHH103_02799).
- (S)-3-Methyl-2-oxopentanoic acid + Enzyme N6-(lipoyl)lysine <=> [Dihydrolipoyllysine-residue (2-methylpropanoyl)transferase] S-(2-methylbutanoyl)dihydrolipoyllysine + CO2 (R04225, EC 1.2.4.4). Catalysed by 2-oxoisovalerate dehydrogenase E1 component subunit alpha: bkdA1 (SFHH103_02998); 2-oxoisovalerate dehydrogenase E1 component subunit beta: SFHH103_02999; 2-oxoisovalerate dehydrogenase E1 component: pdh (SFHH103_06013).
- Prephytoene diphosphate <=> all-trans-Phytoene + Diphosphate (R07270, EC 2.5.1.32). Catalysed by 15-cis-phytoene synthase: SFHH103_01263.
- Enzyme N6-(dihydrolipoyl)lysine + NAD+ <=> Enzyme N6-(lipoyl)lysine + NADH + H+ (R07618, EC 1.8.1.4). Catalysed by dihydrolipoyl dehydrogenase: lpda1, lpdA2, lpda3.

Other genes on the map:
- ppdK (SFHH103_00618): pyruvate phosphate dikinase [K01006; EC 2.7.9.1]
- plsX (SFHH103_00903): Fatty acid/phospholipid synthesis protein plsX [K03621; EC 2.3.1.274]
- SFHH103_02335: putative dehydrogenase/reductase [K08261; EC 1.1.99.21, 1.1.99.22]
- SFHH103_00913: hypothetical protein [K24843]

Modules complete in this genome:
- Valine/isoleucine biosynthesis, pyruvate => valine / 2-oxobutanoate => isoleucine (M00019)
- Cysteine biosynthesis, serine => cysteine (M00021)
- Shikimate pathway, phosphoenolpyruvate + erythrose-4P => chorismate (M00022)
- Tryptophan biosynthesis, chorismate => tryptophan (M00023)
- Histidine biosynthesis, PRPP => histidine (M00026)
- Tyrosine biosynthesis, chorismate => arogenate => tyrosine (M00040)
- Glyoxylate cycle (M00012)
- Threonine biosynthesis, aspartate => homoserine => threonine (M00018)
- Trehalose biosynthesis, D-glucose-1P => trehalose (M00565)
- Leucine biosynthesis, 2-oxoisovalerate => 2-oxoisocaproate (M00432)

Related pathways:
- Glycolysis / Gluconeogenesis; Citrate cycle (TCA cycle); Pentose phosphate pathway; Ascorbate and aldarate metabolism; Ubiquinone and other terpenoid-quinone biosynthesis; Arginine biosynthesis; Purine metabolism; Alanine, aspartate and glutamate metabolism; Glycine, serine and threonine metabolism; Monobactam biosynthesis; Cysteine and methionine metabolism; Valine, leucine and isoleucine degradation; Valine, leucine and isoleucine biosynthesis; Lysine biosynthesis; Carbapenem biosynthesis; Histidine metabolism; Tryptophan metabolism; Phenylalanine, tyrosine and tryptophan biosynthesis; Novobiocin biosynthesis; Phosphonate and phosphinate metabolism; Cyanoamino acid metabolism; Starch and sucrose metabolism; Streptomycin biosynthesis; Glycerophospholipid metabolism; Glyoxylate and dicarboxylate metabolism; Butanoate metabolism; Riboflavin metabolism; Pantothenate and CoA biosynthesis; Porphyrin metabolism; Terpenoid backbone biosynthesis; Carotenoid biosynthesis; Biosynthesis of various plant secondary metabolites; Biosynthesis of siderophore group nonribosomal peptides
